Pathway: Nitrogen metabolism - Aeromonas hydrophila subsp. hydrophila AL09-71
KEGG pathway ahr00910
Organism: Aeromonas hydrophila subsp. hydrophila AL09-71 (Prokaryotes > Bacteria > other Gammaproteobacteria > Aeromonas)
Genes are placed on KEGG's reference pathway by orthology. The organism may not use every step.
Class: Metabolism > Energy metabolism

[Dissimilatory nitrate reduction, nitrate => ammonia (module M00530, complete in this genome)]
(1) Nitrate => Nitrite. Nitrite + Acceptor + H2O <=> Nitrate + Reduced acceptor (R00798, EC 1.7.99.-). Catalysed by assimilatory nitrate reductase catalytic subunit: V428_18885; nitrate reductase (cytochrome): V428_09005; nitrate reductase (cytochrome), electron transfer subunit: V428_09020. Alternatively: 2 Ferrocytochrome + Nitrate <=> 2 Ferricytochrome + Nitrite + H2O (R03071, EC 1.9.6.1). Catalysed by nitrate reductase (cytochrome): V428_09005.
(2) Nitrite => Ammonia. Ammonia + 3 NAD+ + 2 H2O <=> Nitrite + 3 NADH + 3 H+ (R00787, EC 1.7.1.15). Catalysed by nitrite reductase (NADH) large subunit: V428_18855, V428_22650; nitrite reductase (NADH) small subunit: V428_18850, nirD (V428_22660). Alternatively: Ammonia + 2 H2O + 6 Ferricytochrome c <=> Nitrite + 6 Ferrocytochrome c + 6 H+ (R05712, EC 1.7.2.2). Catalysed by nitrite reductase (cytochrome c-552): nrfA (V428_10935).

[Other genes on the map]
* V428_18870: nitrate ABC transporter substrate-binding protein [K15576]
* V428_18865: nitrate ABC transporter permease [K15577]
* V428_18860: nitrate ABC transporter ATP-binding protein [K15578; EC 7.3.2.4]

[Modules complete in this genome]
* Dissimilatory nitrate reduction, nitrate => ammonia (M00530)
